LPL_AU1 (Devlin-Moyer/macaw): map00260
Organism: Lactiplantibacillus plantarum WCFS1
14 reactions and 19 genes.

reaction | equation | compartment | EC | gene rule | PMID
O-Phospho-4-hydroxy-L-threonine:2-oxoglutarate aminotransferase | L-Glutamate + 2-Oxo-3-hydroxy-4-phosphobutanoate ⇌ 2-Oxoglutarate + O-Phospho-4-hydroxy-L-threonine | cytosol | 2.6.1.52 | lp_0204 | -
Homoserine kinase | ATP C10H12N5O13P3 + L-Homoserine → ADP C10H12N5O10P2 + H+ + O-Phospho-L-homoserine | cytosol | 2.7.1.39 | lp_0572 | -
Threonine synthase | O-Phospho-L-homoserine + H2O → Phosphate + L-Threonine | cytosol | 4.2.3.1 | lp_2758 | -
Threonine aldolase | L-Threonine → Acetaldehyde + Glycine | cytosol | 4.1.2.48, 4.1.2.5 | lp_2375 | -
Glycine hydroxymethyltransferase, reversible | 5,6,7,8-Tetrahydrofolate + L-Serine ⇌ H2O + Glycine + 5,10-Methylenetetrahydrofolate | cytosol | 2.1.2.1 | lp_2375 | -
Tryptophan synthase (indoleglycerol phosphate) | C'-(3-Indolyl)-glycerol 3-phosphate + L-Serine → L-Tryptophan + Glyceraldehyde 3-phosphate + H2O | cytosol | 4.2.1.20 | lp_1658 and lp_1657 | -
Aspartate kinase | L-Aspartate + ATP C10H12N5O13P3 ⇌ ADP C10H12N5O10P2 + 4-Phospho-L-aspartate | cytosol | 2.7.2.4 | lp_2308 | -
Aspartate-semialdehyde dehydrogenase | L-Aspartate 4-semialdehyde + Phosphate + NADP+ ⇌ 4-Phospho-L-aspartate + NADPH + H+ | cytosol | 1.2.1.11 | (lp_2570) or (lp_1346) | -
L-serine deaminase | L-Serine → Ammonium + Pyruvate | cytosol | 4.3.1.15, 4.3.1.17, 4.3.1.19 | lp_0506 and lp_0505 | -
Tryptophan synthase (indole) | L-Serine + Indole → H2O + L-Tryptophan | cytosol | 4.2.1.122, 4.2.1.20 | lp_1658 and lp_1657 | -
Phosphoglycerate mutase | D-Glycerate 2-phosphate ⇌ 3-Phospho-D-glycerate | cytosol | 5.4.2.1, 5.4.2.11, 5.4.2.12 | (lp_2170) or (lp_3170) or (lp_2868) or (lp_0901) or (lp_0900) | -
Phosphoglycerate dehydrogenase | 3-Phospho-D-glycerate + NAD+ → 3-Phosphohydroxypyruvate + H+ + NADH | cytosol | 1.1.1.95 | (lp_2790) or (lp_0203) | -
Phosphoserine transaminase | 3-Phosphohydroxypyruvate + L-Glutamate → 2-Oxoglutarate + O-Phospho-L-serine | cytosol | 2.6.1.52 | lp_0204 | -
Homoserine dehydrogenase (NADPH) | L-Homoserine + NADP+ ⇌ L-Aspartate 4-semialdehyde + H+ + NADPH | cytosol | 1.1.1.3 | lp_0571 | -